Biosynthesis of amino acids - Treponema brennaborense
KEGG pathway tbe01230
Organism: Treponema brennaborense (Prokaryotes > Bacteria > Spirochaetota > Treponema)
Genes are placed on KEGG's reference pathway by orthology. The organism may not use every step.
Only part of this genome's gene assignments is listed here.
Class: Pathway map

Valine/isoleucine biosynthesis, pyruvate => valine / 2-oxobutanoate => isoleucine (module M00019, complete in this genome):
1. Pyruvate => (S)-2-Acetolactate. (S)-2-Acetolactate + CO2 <=> 2 Pyruvate (R00226, EC 2.2.1.6). Catalysed by acetolactate synthase I/II/III large subunit: Trebr_0728, Trebr_0758, Trebr_0811; acetolactate synthase I/III small subunit: Trebr_1282.
2. (S)-2-Acetolactate <=> 3-Hydroxy-3-methyl-2-oxobutanoic acid (R05071, EC 1.1.1.86). Catalysed by ketol-acid reductoisomerase: Trebr_1898.
3. 3-Hydroxy-3-methyl-2-oxobutanoic acid => (R)-2,3-Dihydroxy-3-methylbutanoate. (R)-2,3-Dihydroxy-3-methylbutanoate + NADP+ <=> 3-Hydroxy-3-methyl-2-oxobutanoic acid + NADPH + H+ (R04440, EC 1.1.1.86). Catalysed by ketol-acid reductoisomerase: Trebr_1898.
- Alternative to steps 2-3: (S)-2-Acetolactate => (R)-2,3-Dihydroxy-3-methylbutanoate. (R)-2,3-Dihydroxy-3-methylbutanoate + NADP+ <=> (S)-2-Acetolactate + NADPH + H+ (R04439, EC 1.1.1.86). Catalysed by ketol-acid reductoisomerase: Trebr_1898.
4. (R)-2,3-Dihydroxy-3-methylbutanoate => 3-Methyl-2-oxobutanoic acid. (R)-2,3-Dihydroxy-3-methylbutanoate <=> 3-Methyl-2-oxobutanoic acid + H2O (R04441, EC 4.2.1.9). Catalysed by dihydroxy-acid dehydratase: Trebr_0757.
5. 3-Methyl-2-oxobutanoic acid <=> L-Valine. L-Valine + 2-Oxoglutarate <=> 3-Methyl-2-oxobutanoic acid + L-Glutamate (R01214, EC 2.6.1.42). Catalysed by branched-chain amino acid aminotransferase: Trebr_0863.
6. New starting compound: 2-Oxobutanoate => (S)-2-Aceto-2-hydroxybutanoate. Pyruvate + 2-Oxobutanoate <=> (S)-2-Aceto-2-hydroxybutanoate + CO2 (R08648, EC 2.2.1.6). Catalysed by acetolactate synthase I/II/III large subunit: Trebr_0728, Trebr_0758, Trebr_0811; acetolactate synthase I/III small subunit: Trebr_1282.
7. (S)-2-Aceto-2-hydroxybutanoate <=> (R)-3-Hydroxy-3-methyl-2-oxopentanoate (R05069, EC 1.1.1.86). Catalysed by ketol-acid reductoisomerase: Trebr_1898.
8. (R)-3-Hydroxy-3-methyl-2-oxopentanoate => (R)-2,3-Dihydroxy-3-methylpentanoate. (R)-2,3-Dihydroxy-3-methylpentanoate + NADP+ <=> (R)-3-Hydroxy-3-methyl-2-oxopentanoate + NADPH + H+ (R05068, EC 1.1.1.86). Catalysed by ketol-acid reductoisomerase: Trebr_1898.
9. (R)-2,3-Dihydroxy-3-methylpentanoate => (S)-3-Methyl-2-oxopentanoic acid. (R)-2,3-Dihydroxy-3-methylpentanoate <=> (S)-3-Methyl-2-oxopentanoic acid + H2O (R05070, EC 4.2.1.9). Catalysed by dihydroxy-acid dehydratase: Trebr_0757.
10. (S)-3-Methyl-2-oxopentanoic acid <=> L-Isoleucine. L-Isoleucine + 2-Oxoglutarate <=> (S)-3-Methyl-2-oxopentanoic acid + L-Glutamate (R02199, EC 2.6.1.42). Catalysed by branched-chain amino acid aminotransferase: Trebr_0863.

Shikimate pathway, phosphoenolpyruvate + erythrose-4P => chorismate (module M00022, complete in this genome):
1. Phosphoenolpyruvate + D-Erythrose 4-phosphate => 2-Dehydro-3-deoxy-D-arabino-heptonate 7-phosphate. Phosphoenolpyruvate + D-Erythrose 4-phosphate + H2O <=> 2-Dehydro-3-deoxy-D-arabino-heptonate 7-phosphate + Orthophosphate (R01826, EC 2.5.1.54). Catalysed by 3-deoxy-7-phosphoheptulonate synthase: Trebr_0842, Trebr_1281.
2. 2-Dehydro-3-deoxy-D-arabino-heptonate 7-phosphate => 3-Dehydroquinate. 2-Dehydro-3-deoxy-D-arabino-heptonate 7-phosphate <=> 3-Dehydroquinate + Orthophosphate (R03083, EC 4.2.3.4). Catalysed by 3-dehydroquinate synthase: Trebr_0813, Trebr_1588.
3. 3-Dehydroquinate => 3-Dehydroshikimate. 3-Dehydroquinate <=> 3-Dehydroshikimate + H2O (R03084, EC 4.2.1.10). Catalysed by 3-dehydroquinate dehydratase / shikimate dehydrogenase: Trebr_2196.
4. 3-Dehydroshikimate => Shikimate. Shikimate + NADP+ <=> 3-Dehydroshikimate + NADPH + H+ (R02413, EC 1.1.1.25). Catalysed by 3-dehydroquinate dehydratase / shikimate dehydrogenase: Trebr_2196.
5. Shikimate => Shikimate 3-phosphate. ATP + Shikimate <=> ADP + Shikimate 3-phosphate (R02412, EC 2.7.1.71). Catalysed by shikimate kinase: Trebr_0231.
6. Shikimate 3-phosphate => 5-O-(1-Carboxyvinyl)-3-phosphoshikimate. Phosphoenolpyruvate + Shikimate 3-phosphate <=> Orthophosphate + 5-O-(1-Carboxyvinyl)-3-phosphoshikimate (R03460, EC 2.5.1.19). Catalysed by 3-phosphoshikimate 1-carboxyvinyltransferase: Trebr_0861.
7. 5-O-(1-Carboxyvinyl)-3-phosphoshikimate => Chorismate. 5-O-(1-Carboxyvinyl)-3-phosphoshikimate <=> Chorismate + Orthophosphate (R01714, EC 4.2.3.5). Catalysed by chorismate synthase: Trebr_1941.

Threonine biosynthesis, aspartate => homoserine => threonine (module M00018, complete in this genome):
1. L-Aspartate => 4-Phospho-L-aspartate. ATP + L-Aspartate <=> ADP + 4-Phospho-L-aspartate (R00480, EC 2.7.2.4). Catalysed by aspartate kinase: Trebr_1690; bifunctional aspartokinase / homoserine dehydrogenase 1: Trebr_1280.
2. 4-Phospho-L-aspartate => L-Aspartate 4-semialdehyde. L-Aspartate 4-semialdehyde + Orthophosphate + NADP+ <=> 4-Phospho-L-aspartate + NADPH + H+ (R02291, EC 1.2.1.11). Catalysed by aspartate-semialdehyde dehydrogenase: Trebr_0648.
3. L-Aspartate 4-semialdehyde => L-Homoserine. L-Homoserine + NAD+ <=> L-Aspartate 4-semialdehyde + NADH + H+ (R01773, EC 1.1.1.3). Catalysed by bifunctional aspartokinase / homoserine dehydrogenase 1: Trebr_1280. Alternatively: L-Homoserine + NADP+ <=> L-Aspartate 4-semialdehyde + NADPH + H+ (R01775, EC 1.1.1.3). Catalysed by bifunctional aspartokinase / homoserine dehydrogenase 1: Trebr_1280.
4. L-Homoserine => O-Phospho-L-homoserine. ATP + L-Homoserine <=> ADP + O-Phospho-L-homoserine (R01771, EC 2.7.1.39). Catalysed by phosphoserine / homoserine phosphotransferase: Trebr_1899.
5. O-Phospho-L-homoserine => L-Threonine. O-Phospho-L-homoserine + H2O <=> L-Threonine + Orthophosphate (R01466, EC 4.2.3.1). Catalysed by threonine synthase: Trebr_1345, Trebr_2240.

Serine biosynthesis, glycerate-3P => serine (module M00020, complete in this genome):
1. 3-Phospho-D-glycerate <=> 3-Phosphonooxypyruvate. 3-Phospho-D-glycerate + NAD+ <=> 3-Phosphonooxypyruvate + NADH + H+ (R01513, EC 1.1.1.95). Catalysed by D-3-phosphoglycerate dehydrogenase / 2-oxoglutarate reductase: Trebr_0053, Trebr_2217.
2. 3-Phosphonooxypyruvate <=> O-Phospho-L-serine. O-Phospho-L-serine + 2-Oxoglutarate <=> 3-Phosphonooxypyruvate + L-Glutamate (R04173, EC 2.6.1.52). Catalysed by phosphoserine aminotransferase: Trebr_2216.
3. O-Phospho-L-serine => L-Serine. O-Phospho-L-serine + H2O <=> L-Serine + Orthophosphate (R00582, EC 3.1.3.3). Catalysed by phosphoserine / homoserine phosphotransferase: Trebr_1899.

Cysteine biosynthesis, serine => cysteine (module M00021, complete in this genome):
1. L-Serine => O-Acetyl-L-serine. L-Serine + Acetyl-CoA <=> O-Acetyl-L-serine + CoA (R00586, EC 2.3.1.30). Catalysed by serine O-acetyltransferase: Trebr_2309.
2. O-Acetyl-L-serine + Hydrogen sulfide => L-Cysteine. O-Acetyl-L-serine + Hydrogen sulfide <=> L-Cysteine + Acetate (R00897, EC 2.5.1.47). Catalysed by cysteine synthase: Trebr_0504.

Citrate cycle, first carbon oxidation, oxaloacetate => 2-oxoglutarate (module M00010, complete in this genome):
1. Oxaloacetate + Acetyl-CoA => Citrate. Citrate + CoA <=> Acetyl-CoA + H2O + Oxaloacetate (R00351, EC 2.3.3.5). Catalysed by 2-methylcitrate synthase: Trebr_0113, Trebr_1712.
2. Citrate => Isocitrate. Reaction R01325 then R01900 or R01324.
3. Isocitrate => 2-Oxoglutarate. Isocitrate + NADP+ <=> Oxalosuccinate + NADPH + H+ (R01899, EC 1.1.1.42). Catalysed by isocitrate dehydrogenase: Trebr_0920. Then: Oxalosuccinate <=> 2-Oxoglutarate + CO2 (R00268, EC 1.1.1.42). Catalysed by isocitrate dehydrogenase: Trebr_0920. Alternatively: Isocitrate + NADP+ <=> 2-Oxoglutarate + CO2 + NADPH + H+ (R00267, EC 1.1.1.42). Catalysed by isocitrate dehydrogenase: Trebr_0920.

Methionine biosynthesis, aspartate => homoserine => methionine (module M00017, partly present):
1. L-Aspartate => 4-Phospho-L-aspartate. Reaction R00480 (Trebr_1690, Trebr_1280), as in step 1 of module M00018.
2. 4-Phospho-L-aspartate => L-Aspartate 4-semialdehyde. Reaction R02291 (Trebr_0648), as in step 2 of module M00018.
3. L-Aspartate 4-semialdehyde => L-Homoserine. Reaction R01773 (Trebr_1280), as in step 3 of module M00018. Alternatively: Reaction R01775 (Trebr_1280), as in step 3 of module M00018.
4. L-Homoserine => O-Succinyl-L-homoserine. Succinyl-CoA + L-Homoserine <=> CoA + O-Succinyl-L-homoserine (R01777, EC 2.3.1.46). Catalysed by homoserine O-succinyltransferase/O-acetyltransferase: Trebr_2110.
5. O-Succinyl-L-homoserine => L-Cystathionine. Reaction R03260.
6. From the product of step 3: L-Homoserine => O-Phospho-L-homoserine. Reaction R01771 (Trebr_1899), as in step 4 of module M00018.
7. O-Phospho-L-homoserine => L-Cystathionine. Reaction R13363.
8. L-Cystathionine => L-Homocysteine. Reaction R01286.
9. L-Homocysteine => L-Methionine. 5-Methyltetrahydrofolate + L-Homocysteine <=> Tetrahydrofolate + L-Methionine (R00946, EC 2.1.1.13). Catalysed by 5-methyltetrahydrofolate--homocysteine methyltransferase: Trebr_2466. Alternatively: 5-Methyltetrahydropteroyltri-L-glutamate + L-Homocysteine <=> Tetrahydropteroyltri-L-glutamate + L-Methionine (R04405, EC 2.1.1.14). Catalysed by 5-methyltetrahydropteroyltriglutamate--homocysteine methyltransferase: Trebr_1243.

Histidine biosynthesis, PRPP => histidine (module M00026, partly present):
1. 5-Phospho-alpha-D-ribose 1-diphosphate => 1-(5-Phospho-D-ribosyl)-ATP. 1-(5-Phospho-D-ribosyl)-ATP + Diphosphate <=> ATP + 5-Phospho-alpha-D-ribose 1-diphosphate (R01071, EC 2.4.2.17). Catalysed by ATP phosphoribosyltransferase: Trebr_0180.
2. 1-(5-Phospho-D-ribosyl)-ATP => Phosphoribosyl-AMP. Reaction R04035.
3. Phosphoribosyl-AMP => 5-(5-Phospho-D-ribosylaminoformimino)-1-(5-phosphoribosyl)-imidazole-4-carboxamide. Reaction R04037.
4. 5-(5-Phospho-D-ribosylaminoformimino)-1-(5-phosphoribosyl)-imidazole-4-carboxamide => N-(5'-Phospho-D-1'-ribulosylformimino)-5-amino-1-(5''-phospho-D-ribosyl)-4-imidazolecarboxamide. Reaction R04640.
5. N-(5'-Phospho-D-1'-ribulosylformimino)-5-amino-1-(5''-phospho-D-ribosyl)-4-imidazolecarboxamide => D-erythro-1-(Imidazol-4-yl)glycerol 3-phosphate. N-(5'-Phospho-D-1'-ribulosylformimino)-5-amino-1-(5''-phospho-D-ribosyl)-4-imidazolecarboxamide + L-Glutamine <=> D-erythro-1-(Imidazol-4-yl)glycerol 3-phosphate + 1-(5'-Phosphoribosyl)-5-amino-4-imidazolecarboxamide + L-Glutamate (R04558, EC 4.3.2.10). Catalysed by imidazole glycerol-phosphate synthase subunit HisF: Trebr_0751.
6. D-erythro-1-(Imidazol-4-yl)glycerol 3-phosphate => 3-(Imidazol-4-yl)-2-oxopropyl phosphate. D-erythro-1-(Imidazol-4-yl)glycerol 3-phosphate <=> 3-(Imidazol-4-yl)-2-oxopropyl phosphate + H2O (R03457, EC 4.2.1.19). Catalysed by imidazoleglycerol-phosphate dehydratase: Trebr_0179.
7. 3-(Imidazol-4-yl)-2-oxopropyl phosphate => L-Histidinol phosphate. L-Histidinol phosphate + 2-Oxoglutarate <=> 3-(Imidazol-4-yl)-2-oxopropyl phosphate + L-Glutamate (R03243, EC 2.6.1.9). Catalysed by histidinol-phosphate aminotransferase: Trebr_0668, Trebr_1638.
8. L-Histidinol phosphate => L-Histidinol. L-Histidinol phosphate + H2O <=> L-Histidinol + Orthophosphate (R03013, EC 3.1.3.15). Catalysed by histidinol-phosphatase (PHP family): Trebr_1013.
9. L-Histidinol => L-Histidinal. L-Histidinol + NAD+ <=> L-Histidinal + NADH + H+ (R03012, EC 1.1.1.23). Catalysed by histidinol dehydrogenase: Trebr_2362.
10. L-Histidinal => L-Histidine. L-Histidinal + H2O + NAD+ <=> L-Histidine + NADH + H+ (R01163, EC 1.1.1.23). Catalysed by histidinol dehydrogenase: Trebr_2362.

Tryptophan biosynthesis, chorismate => tryptophan (module M00023, partly present):
1. Chorismate => Anthranilate. Chorismate + Ammonia <=> Anthranilate + Pyruvate + H2O (R00985, EC 4.1.3.27). Catalysed by anthranilate synthase component I: Trebr_1622; anthranilate synthase/phosphoribosyltransferase: Trebr_1623. Alternatively: Chorismate + L-Glutamine <=> Anthranilate + Pyruvate + L-Glutamate (R00986, EC 4.1.3.27). Catalysed by anthranilate synthase component I: Trebr_1622; anthranilate synthase/phosphoribosyltransferase: Trebr_1623.
2. Anthranilate => N-(5-Phospho-D-ribosyl)anthranilate. N-(5-Phospho-D-ribosyl)anthranilate + Diphosphate <=> Anthranilate + 5-Phospho-alpha-D-ribose 1-diphosphate (R01073, EC 2.4.2.18). Catalysed by anthranilate synthase/phosphoribosyltransferase: Trebr_1623.
3. N-(5-Phospho-D-ribosyl)anthranilate => 1-(2-Carboxyphenylamino)-1-deoxy-D-ribulose 5-phosphate. Reaction R03509.
4. 1-(2-Carboxyphenylamino)-1-deoxy-D-ribulose 5-phosphate => Indoleglycerol phosphate. Reaction R03508.
5. Indoleglycerol phosphate => L-Tryptophan. L-Serine + Indoleglycerol phosphate <=> L-Tryptophan + D-Glyceraldehyde 3-phosphate + H2O (R02722, EC 4.2.1.20). Catalysed by tryptophan synthase alpha chain: Trebr_1626; tryptophan synthase beta chain: Trebr_1625; tryptophan synthase beta chain: Trebr_0048.

Pentose phosphate pathway, non-oxidative phase, fructose-6P => ribose-5P (module M00007, partly present):
1. D-Fructose 6-phosphate + D-Glyceraldehyde 3-phosphate <=> D-Erythrose 4-phosphate + D-Xylulose 5-phosphate (R01067, EC 2.2.1.1). Catalysed by transketolase: Trebr_2258.
2. D-Erythrose 4-phosphate + D-Fructose 6-phosphate <=> Sedoheptulose 7-phosphate + D-Glyceraldehyde 3-phosphate. Reaction R08575.
3. Sedoheptulose 7-phosphate + D-Glyceraldehyde 3-phosphate <=> D-Ribose 5-phosphate + D-Xylulose 5-phosphate (R01641, EC 2.2.1.1). Catalysed by transketolase: Trebr_2258.
4. D-Xylulose 5-phosphate <=> D-Ribulose 5-phosphate. D-Ribulose 5-phosphate <=> D-Xylulose 5-phosphate (R01529, EC 5.1.3.1). Catalysed by ribulose-phosphate 3-epimerase: Trebr_1730.
5. D-Ribulose 5-phosphate <=> D-Ribose 5-phosphate. D-Ribose 5-phosphate <=> D-Ribulose 5-phosphate (R01056, EC 5.3.1.6). Catalysed by ribose 5-phosphate isomerase A: Trebr_2197; ribose 5-phosphate isomerase B: Trebr_1636.

Tyrosine biosynthesis, chorismate => HPP => tyrosine (module M00025, partly present):
1. Chorismate <=> Prephenate (R01715, EC 5.4.99.5). Catalysed by chorismate mutase: Trebr_1369.
2. Prephenate => 3-(4-Hydroxyphenyl)pyruvate. Prephenate + NAD+ <=> 3-(4-Hydroxyphenyl)pyruvate + CO2 + NADH + H+ (R01728, EC 1.3.1.12). Catalysed by prephenate dehydrogenase: Trebr_0841.
3. 3-(4-Hydroxyphenyl)pyruvate => L-Tyrosine. L-Tyrosine + 2-Oxoglutarate <=> 3-(4-Hydroxyphenyl)pyruvate + L-Glutamate (R00734, EC 2.6.1.1, 2.6.1.9). Catalysed by histidinol-phosphate aminotransferase: Trebr_0668, Trebr_1638; aspartate aminotransferase: Trebr_1512.

Isoleucine biosynthesis, pyruvate => 2-oxobutanoate (module M00535, partly present):
1. Pyruvate => (R)-2-Methylmalate. Reaction R07399.
2. (R)-2-Methylmalate => 2-Methylmaleate. (R)-2-Methylmalate <=> 2-Methylmaleate + H2O (R03896, EC 4.2.1.35). Catalysed by 3-isopropylmalate/(R)-2-methylmalate dehydratase large subunit: Trebr_1398; 3-isopropylmalate/(R)-2-methylmalate dehydratase small subunit: Trebr_1397.
3. 2-Methylmaleate => D-erythro-3-Methylmalate. 2-Methylmaleate + H2O <=> D-erythro-3-Methylmalate (R03898, EC 4.2.1.35). Catalysed by 3-isopropylmalate/(R)-2-methylmalate dehydratase large subunit: Trebr_1398; 3-isopropylmalate/(R)-2-methylmalate dehydratase small subunit: Trebr_1397.
4. D-erythro-3-Methylmalate => 2-Oxobutanoate. 2-Oxobutanoate + CO2 + NADH + H+ <=> D-erythro-3-Methylmalate + NAD+ (R00994, EC 1.1.1.85). Catalysed by 3-isopropylmalate dehydrogenase: Trebr_2045.

Cysteine biosynthesis, methionine => cysteine (module M00609, partly present):
1. L-Methionine => S-Adenosyl-L-methionine. Orthophosphate + Diphosphate + S-Adenosyl-L-methionine <=> ATP + L-Methionine + H2O (R00177, EC 2.5.1.6). Catalysed by S-adenosylmethionine synthetase: Trebr_0348.
2. S-Adenosyl-L-methionine => S-Adenosyl-L-homocysteine. Reaction R10404.
3. S-Adenosyl-L-homocysteine => S-Ribosyl-L-homocysteine. S-Adenosyl-L-homocysteine + H2O <=> S-Ribosyl-L-homocysteine + Adenine (R00194, EC 3.2.2.9). Catalysed by adenosylhomocysteine nucleosidase: Trebr_2523.
4. S-Ribosyl-L-homocysteine => L-Homocysteine. S-Ribosyl-L-homocysteine <=> (S)-4,5-Dihydroxypentane-2,3-dione + L-Homocysteine (R01291, EC 4.4.1.21). Catalysed by S-ribosylhomocysteine lyase: Trebr_2366.
5. L-Homocysteine => L-Cystathionine. Reaction R10305.
6. L-Cystathionine => L-Cysteine. Reaction R01001.

Formaldehyde assimilation, ribulose monophosphate pathway (module M00345, partly present):
1. D-Ribulose 5-phosphate + Formaldehyde <=> D-arabino-Hex-3-ulose 6-phosphate. Reaction R05338.
2. D-arabino-Hex-3-ulose 6-phosphate <=> D-Fructose 6-phosphate. Reaction R05339.
3. D-Fructose 6-phosphate <=> D-Fructose 1,6-bisphosphate. ATP + D-Fructose 6-phosphate <=> ADP + D-Fructose 1,6-bisphosphate (R00756, EC 2.7.1.11). Catalysed by 6-phosphofructokinase 1: Trebr_0487; ATP-dependent phosphofructokinase / diphosphate-dependent phosphofructokinase: Trebr_2388, Trebr_2519.
4. D-Fructose 1,6-bisphosphate <=> D-Glyceraldehyde 3-phosphate. D-Fructose 1,6-bisphosphate <=> Glycerone phosphate + D-Glyceraldehyde 3-phosphate (R01068, EC 4.1.2.13). Catalysed by fructose-bisphosphate aldolase, class II: Trebr_0942.

Further reactions:
- N-Succinyl-2-L-amino-6-oxoheptanedioate => N-Succinyl-LL-2,6-diaminoheptanedioate. N-Succinyl-LL-2,6-diaminoheptanedioate + 2-Oxoglutarate <=> N-Succinyl-2-L-amino-6-oxoheptanedioate + L-Glutamate (R04475, EC 2.6.1.17). Catalysed by acetylornithine/N-succinyldiaminopimelate aminotransferase: Trebr_1081.
- N-Acetyl-L-glutamate 5-semialdehyde => N-Acetylornithine. N-Acetylornithine + 2-Oxoglutarate <=> N-Acetyl-L-glutamate 5-semialdehyde + L-Glutamate (R02283, EC 2.6.1.11). Catalysed by acetylornithine/N-succinyldiaminopimelate aminotransferase: Trebr_1081.
- Glycerone phosphate <=> D-Glyceraldehyde 3-phosphate. D-Glyceraldehyde 3-phosphate <=> Glycerone phosphate (R01015, EC 5.3.1.1). Catalysed by triosephosphate isomerase (TIM): Trebr_1707.
- 3-Phospho-D-glycerate <=> 2-Phospho-D-glycerate. 2-Phospho-D-glycerate <=> 3-Phospho-D-glycerate (R01518, EC 5.4.2.12). Catalysed by 2,3-bisphosphoglycerate-independent phosphoglycerate mutase: Trebr_1928.
- 2-Phospho-D-glycerate <=> Phosphoenolpyruvate. 2-Phospho-D-glycerate <=> Phosphoenolpyruvate + H2O (R00658, EC 4.2.1.11). Catalysed by enolase 1/2/3: Trebr_0478.
- L-Glutamate => L-Glutamyl 5-phosphate. ATP + L-Glutamate <=> ADP + L-Glutamyl 5-phosphate (R00239, EC 2.7.2.11). Catalysed by glutamate 5-kinase: Trebr_2188.
- Phenylpyruvate => L-Phenylalanine. L-Phenylalanine + 2-Oxoglutarate <=> Phenylpyruvate + L-Glutamate (R00694, EC 2.6.1.1, 2.6.1.9). Catalysed by histidinol-phosphate aminotransferase: Trebr_0668, Trebr_1638; aspartate aminotransferase: Trebr_1512.
- D-Ribose 5-phosphate => 5-Phospho-alpha-D-ribose 1-diphosphate. ATP + D-Ribose 5-phosphate <=> AMP + 5-Phospho-alpha-D-ribose 1-diphosphate (R01049, EC 2.7.6.1). Catalysed by ribose-phosphate pyrophosphokinase: Trebr_1111.
- L-Aspartate 4-semialdehyde => L-2,4-Diaminobutanoate. L-Glutamate + L-Aspartate 4-semialdehyde <=> 2-Oxoglutarate + L-2,4-Diaminobutanoate (R06977, EC 2.6.1.76). Catalysed by diaminobutyrate-2-oxoglutarate transaminase: Trebr_0037.
- 3-Methyl-2-oxobutanoic acid => alpha-Isopropylmalate. alpha-Isopropylmalate + CoA <=> Acetyl-CoA + 3-Methyl-2-oxobutanoic acid + H2O (R01213, EC 2.3.3.13). Catalysed by 2-isopropylmalate synthase: Trebr_0836, Trebr_1476.
- alpha-Isopropylmalate => (2R,3S)-3-Isopropylmalate. (2R,3S)-3-Isopropylmalate <=> alpha-Isopropylmalate (R10170, EC 4.2.1.33). Catalysed by 3-isopropylmalate/(R)-2-methylmalate dehydratase large subunit: Trebr_1398; 3-isopropylmalate/(R)-2-methylmalate dehydratase small subunit: Trebr_1397.
- (2R,3S)-3-Isopropylmalate => 4-Methyl-2-oxopentanoate. (2R,3S)-3-Isopropylmalate + NAD+ <=> 4-Methyl-2-oxopentanoate + CO2 + NADH + H+ (R10052, EC 1.1.1.85). Catalysed by 3-isopropylmalate dehydrogenase: Trebr_2045.
- L-Aspartate <=> Oxaloacetate. L-Aspartate + 2-Oxoglutarate <=> Oxaloacetate + L-Glutamate (R00355, EC 2.6.1.1). Catalysed by aspartate aminotransferase: Trebr_1512.
- L-Aspartate => L-Asparagine. ATP + L-Aspartate + Ammonia <=> AMP + Diphosphate + L-Asparagine (R00483, EC 6.3.1.1). Catalysed by aspartate--ammonia ligase: Trebr_1500.
- L-Glutamate => L-Glutamine. ATP + L-Glutamate + Ammonia <=> ADP + Orthophosphate + L-Glutamine (R00253, EC 6.3.1.2). Catalysed by glutamine synthetase: Trebr_0398, Trebr_0690.
- L-Threonine <=> Glycine. L-Threonine <=> Glycine + Acetaldehyde (R00751, EC 4.1.2.48). Catalysed by threonine aldolase: Trebr_0178.
- Glycine <=> L-Serine. 5,10-Methylenetetrahydrofolate + Glycine + H2O <=> Tetrahydrofolate + L-Serine (R00945, EC 2.1.2.1). Catalysed by glycine hydroxymethyltransferase: Trebr_0839.
- O-Phospho-L-serine => L-Cysteine. O-Phospho-L-serine + Hydrogen sulfide <=> L-Cysteine + Orthophosphate (R07274, EC 2.5.1.47). Catalysed by cysteine synthase: Trebr_0504.
- L-Histidinol => L-Histidine. L-Histidinol + 2 NAD+ + H2O <=> L-Histidine + 2 NADH + 2 H+ (R01158, EC 1.1.1.23). Catalysed by histidinol dehydrogenase: Trebr_2362.
- L-Leucine <=> 4-Methyl-2-oxopentanoate. L-Leucine + 2-Oxoglutarate <=> 4-Methyl-2-oxopentanoate + L-Glutamate (R01090, EC 2.6.1.42). Catalysed by branched-chain amino acid aminotransferase: Trebr_0863.

Modules complete in this genome:
- Valine/isoleucine biosynthesis, pyruvate => valine / 2-oxobutanoate => isoleucine (M00019)
- Serine biosynthesis, glycerate-3P => serine (M00020)
- Cysteine biosynthesis, serine => cysteine (M00021)
- Shikimate pathway, phosphoenolpyruvate + erythrose-4P => chorismate (M00022)
- Ornithine biosynthesis, glutamate => ornithine (M00028)
- Citrate cycle, first carbon oxidation, oxaloacetate => 2-oxoglutarate (M00010)
- Glycolysis, core module involving three-carbon compounds (M00002)
- PRPP biosynthesis, ribose-5P => PRPP (M00005)
- Proline biosynthesis, glutamate => proline (M00015)
- Threonine biosynthesis, aspartate => homoserine => threonine (M00018)
- Leucine biosynthesis, 2-oxoisovalerate => 2-oxoisocaproate (M00432)
